Thioredoxin Pathway (SMP0355892)

Organism: Proteus mirabilis HI4320
Category: Metabolite Pathway / Metabolic
Propagated by homology from SMP0002094

Summary
Thioredoxins are a class of proteins that are used in redox reactions, and are found in all living organisms. In humans, they respond to reactive oxygen species, while in plants they are important for growth, photosynthesis, flowering and seed formation. In E. coli, thioredoxins catalyze a number of redox reactions, and are important in stress response, as well as other functions. In this pathway, oxidized thioredoxin is reduced by thioredoxin reductase, in order to form reduced thioredoxin. This reaction also uses NADPH as a cofactor. Reduced thioredoxin then, as part of a redox reaction, acts as the oxidizing agent and converts an oxidized electron acceptor into a reduced electron acceptor. This then produces oxidized thioredoxin, which can be further reduced and reused in other redox reactions.